De Novo Triacylglycerol Biosynthesis TG(20:0/i-18:0/19:0) (SMP0034252, PW035154)

Organism: Homo sapiens
Category: Metabolite Pathway / Metabolic

Summary
A triglyceride (TG, triacylglycerol, TAG, or triacylglyceride) is an ester derived from glycerol and three fatty acids. Triglycerides are the main constituents of body fat in humans and other animals, as well as vegetable fat. They are also present in the blood to enable the bidirectional transference of adipose fat and blood glucose from the liver, and are a major component of human skin oils. (Wikipedia) De novo biosynthesis of triglycerides is also known as the phosphatidic acid pathway, and it is mainly associated with the liver and adipose tissue. All membrane-localized enzymes are coloured dark green in the image. First, dihydroxyacetone phosphate (or glycerone phosphate) from glycolysis is used by the cytosolic enzyme glycerol-3-phosphate dehydrogenase [NAD(+)] to synthesize sn-glycerol 3-phosphate. Second, the mitochondrial outer membrane enzyme glycerol-3-phosphate acyltransferase esterifies an acyl-group to the sn-1 position of sn-glycerol 3-phosphate to form 1-acyl-sn-glycerol 3-phosphate (lysophosphatidic acid or LPA). The next three steps are localized to the endoplasmic reticulum membrane. The enzyme 1-acyl-sn-glycerol-3-phosphate acyltransferase converts LPA into phosphatidic acid (1,2-diacyl-sn-glycerol 3-phosphate) by esterifying an acyl-group to the sn-2 position of the glycerol backbone. Next, magnesium-dependent phosphatidate phosphatase catalyzes the conversion of phosphatidic acid into diacylglycerol. Last, the enzyme diacylglycerol O-acyltransferase synthesizes triacylglycerol from diacylglycerol and a fatty acyl-CoA.

Proteins
Glycerol-3-phosphate acyltransferase 1, mitochondrial (GPAM, Q9HCL2); Glycerol-3-phosphate dehydrogenase [NAD(+)], cytoplasmic (GPD1, P21695); 1-acyl-sn-glycerol-3-phosphate acyltransferase alpha (AGPAT1, Q99943); Diacylglycerol O-acyltransferase 1 (DGAT1, O75907); Phosphatidate phosphatase LPIN1 (LPIN1, Q14693)

Metabolites
Coenzyme A; DG(20:0/i-18:0/0:0); Dihydroxyacetone phosphate; Eicosanoyl-CoA; Glycerol 3-phosphate; Hydrogen Ion; Isooctadecanoyl-CoA; LPA(20:0/0:0); NAD; NADH; Nonadecanoyl-CoA; PA(20:0/i-18:0); Phosphate; TG(20:0/i-18:0/19:0); Water

Reactions and transport
1. NADH + Dihydroxyacetone phosphate + Hydrogen Ion => NAD + Glycerol 3-phosphate; catalysed by Glycerol-3-phosphate dehydrogenase [NAD(+)], cytoplasmic (GPD1)
2. Eicosanoyl-CoA + Glycerol 3-phosphate => Coenzyme A + LPA(20:0/0:0); catalysed by Glycerol-3-phosphate acyltransferase 1, mitochondrial (GPAM)
3. LPA(20:0/0:0) + Isooctadecanoyl-CoA => Coenzyme A + PA(20:0/i-18:0); catalysed by 1-acyl-sn-glycerol-3-phosphate acyltransferase alpha (AGPAT1)
4. PA(20:0/i-18:0) + Water => Phosphate + DG(20:0/i-18:0/0:0); catalysed by Phosphatidate phosphatase LPIN1 (LPIN1)
5. Nonadecanoyl-CoA + DG(20:0/i-18:0/0:0) => Coenzyme A + TG(20:0/i-18:0/19:0); catalysed by Diacylglycerol O-acyltransferase 1 (DGAT1)

Linked pathways
Glycolysis via Dihydroxyacetone phosphate

References
PMID 18238778, PMID 21873652, PMID 16214399, PMID 8944226, PMID 24549054, PMID 7772607, PMID 14702039, PMID 17974005